# Cardiolipin Biosynthesis CL(i-14:0/i-15:0/a-13:0/i-16:0)[rac] (PW598952)

Organism: Bos taurus
Category: Metabolic
Propagated by homology from PW449796

## Description
Cardiolipin (CL) is an important component of the inner mitochondrial membrane where it constitutes about 20% of the total lipid composition. It is essential for the optimal function of numerous enzymes that are involved in mitochondrial energy metabolism (Wikipedia). Cardiolipin biosynthesis occurs mainly in the mitochondria, but there also exists an alternative synthesis route for CDP-diacylglycerol that takes place in the endoplasmic reticulum. This second route may supplement this pathway. All membrane-localized enzymes are coloured dark green in the image. First, dihydroxyacetone phosphate (or glycerone phosphate) from glycolysis is used by the cytosolic enzyme glycerol-3-phosphate dehydrogenase [NAD(+)] to synthesize sn-glycerol 3-phosphate. Second, the mitochondrial outer membrane enzyme glycerol-3-phosphate acyltransferase esterifies an acyl-group to the sn-1 position of sn-glycerol 3-phosphate to form 1-acyl-sn-glycerol 3-phosphate (lysophosphatidic acid or LPA). Third, the enzyme 1-acyl-sn-glycerol-3-phosphate acyltransferase converts LPA into phosphatidic acid (PA or 1,2-diacyl-sn-glycerol 3-phosphate) by esterifying an acyl-group to the sn-2 position of the glycerol backbone. PA is then transferred to the inner mitochondrial membrane to continue cardiolipin synthesis. Fourth, magnesium-dependent phosphatidate cytidylyltransferase catalyzes the conversion of PA into CDP-diacylglycerol. Fifth, CDP-diacylglycerol--glycerol-3-phosphate 3-phosphatidyltransferase synthesizes phosphatidylglycerophosphate (PGP). Sixth, phosphatidylglycerophosphatase and protein-tyrosine phosphatase dephosphorylates PGP to form phosphatidylglycerol (PG). Last, cardiolipin synthase catalyzes the synthesis of cardiolipin by transferring a phosphatidyl group from a second CDP-diacylglycerol to PG. It requires a divalent metal cation cofactor.

## Proteins
Glycerol-3-phosphate dehydrogenase [NAD(+)], cytoplasmic (GPD1, Q5EA88); Glycerol-3-phosphate dehydrogenase [NAD(+)], cytoplasmic (GPD1, Q2HJE6); Phosphatidate cytidylyltransferase 2 (CDS2, A0JNC1); CDP-diacylglycerol--glycerol-3-phosphate 3-phosphatidyltransferase, mitochondrial (PGS1, Q2KJ28); Glycerol-3-phosphate acyltransferase; 1-Acyl-sn-glycerol-3-phosphate acyltransferase epsilon; Phosphatidylglycerophosphatase and protein-tyrosine phosphatase 1; Cardiolipin synthase

## Genes in the diagram
GPAM, AGPAT4, PTPMT1, CRLS1

## Metabolites
CDP-DG(a-13:0/i-16:0); CDP-DG(i-14:0/i-15:0); Coenzyme A; Cytidine monophosphate; Cytidine triphosphate; Dihydroxyacetone phosphate; Glycerol 3-phosphate; Hydrogen Ion; Isopentadecanoyl-CoA; Isotetradecanoyl-CoA; LysoPA(i-14:0/0:0); NAD; NADH; PA(i-14:0/i-15:0); PG(16:0/16:0); PGP(i-14:0/i-15:0); Phosphate; Pyrophosphate; Water

## Reactions among these elements
1. Dihydroxyacetone phosphate + NADH => Glycerol 3-phosphate + NAD; enzyme: Glycerol-3-phosphate dehydrogenase [NAD(+)], cytoplasmic (GPD1)
2. Isotetradecanoyl-CoA + Glycerol 3-phosphate => Coenzyme A + LysoPA(i-14:0/0:0); enzyme: Glycerol-3-phosphate acyltransferase
3. LysoPA(i-14:0/0:0) + Isopentadecanoyl-CoA => PA(i-14:0/i-15:0) + Coenzyme A; enzyme: 1-Acyl-sn-glycerol-3-phosphate acyltransferase epsilon
4. Cytidine triphosphate + PA(i-14:0/i-15:0) => Pyrophosphate + CDP-DG(i-14:0/i-15:0); enzyme: Phosphatidate cytidylyltransferase 2
5. CDP-DG(i-14:0/i-15:0) + Glycerol 3-phosphate => PGP(i-14:0/i-15:0) + Cytidine monophosphate; enzyme: CDP-diacylglycerol--glycerol-3-phosphate 3-phosphatidyltransferase, mitochondrial